A KEGG organism pathway
Organism: Canis lupus dingo (dingo) (Eukaryotes > Animals > Mammals > Carnivora)
Genes are placed on KEGG's reference pathway by orthology. The organism may not use every step.

## Interactions and regulation (reference wiring, genes placed by orthology)
* Key: -> activation, -| inhibition, => induced expression, =| repressed expression, --- binding, -+- dissociation, ..> indirect effect, -/- lost interaction, ... state change.
* Methanearsonous acid -| SDHA group (SDHA, SDHB, SDHC, SDHD, 112675119 [SDHB]); COX7A2L group (COX7A2L, 112646773 [COX4], 112673765 [COX4], 112669019 [COX5A], 112675573 [COX5A], 112669031 [COX5B], 112670808 [COX5B], 112640146 [COX6A], 112655679 [COX6A], 112667822 [COX6A], 112676672 [COX6A], 112643623 [COX6B], 112644991 [COX6B], 112657639 [COX6B], 112660066 [COX6B], 112665643 [COX6B], 112678400 [COX6C], 112643625 [COX7A], 112658567 [COX7A], 118355483 [COX7A], 112643473 [COX7B], 112650945 [COX7B], 112652117 [COX7B], 112664558 [COX7B], 112671885 [COX7B], 112678421 [COX7B], 118352292 [COX7B], 112653522 [COX7C], 112669591 [COX7C], 112671697 [COX7C], 112675990 [COX7C], 125753053 [COX7C], 112653719 [COX8], 112659430 [COX8], 112671942 [COX8])
* Dimethylarsinous acid -| SDHA group
* Cadmium -| 112645623 [UQCRFS1] group (112645623 [UQCRFS1], 112662205 [CYC1], 112665750 [QCR1], 112640264 [QCR2], 112669654 [QCR2], 112642556 [QCR6], 112650722 [QCR7], 112650058 [QCR8], 112676792 [QCR9], 112666200 [QCR10])
* Cadmium =| SOD1 (indirect effect)
* DDT -| SOD1 (indirect effect)
* Lead -| SOD1; CAT
* Benzo[a]pyrene -> AHR
* AHR => 112675585 [CYP1A1]; 112664509 [CYP1B1]
* 2,3,7,8-Tetrachlorodibenzodioxin -> AHR
* 2,2',4,4'-Tetrabromodiphenyl ether => the complex of NOX4 + 112646812 [CYBA] (indirect effect)
* the complex of NOX4 + 112646812 [CYBA] -> Superoxide
* 4-(N-Nitrosomethylamino)-1-(3-pyridyl)-1-butanone => the complex of 112646812 [CYBA] + NCF1 + NCF2 + NOX1 (indirect effect)
* the complex of 112646812 [CYBA] + NCF1 + NCF2 + NOX1 -> Superoxide
* EGF -> 112661500 [EGFR]
* 112661500 [EGFR] -> GRB2; PIK3R3 group (PIK3R3, PIK3R1, PIK3R2, PIK3CD, PIK3CB, PIK3CA)
* GRB2 -> SOS2/SOS1
* SOS2/SOS1 -> HRAS/KRAS/NRAS
* HRAS/KRAS/NRAS -> BRAF/RAF1/ARAF; MAPK14 group (MAPK14, MAPK13, MAPK11, MAPK12)
* BRAF/RAF1/ARAF -> MAP2K1/MAP2K2 (phosphorylation)
* MAP2K1/MAP2K2 -> MAPK3/MAPK1/112669083 [ERK] (phosphorylation)
* MAPK3/MAPK1/112669083 [ERK] -> JUN/FOS
* MAPK14 group -> JUN/FOS
* PIK3R3 group -> RAC1
* PIK3R3 group -> Phosphatidylinositol-3,4,5-trisphosphate
* RAC1 -> the complex of 112646812 [CYBA] + NCF1 + NCF2 + NOX1
* Phosphatidylinositol-3,4,5-trisphosphate -| PTEN (dephosphorylation)
* Phosphatidylinositol-3,4,5-trisphosphate -> AKT2/AKT3/AKT1; PDPK1
* AKT2/AKT3/AKT1 -| FOXO3; BAD (phosphorylation)
* PDPK1 -> AKT2/AKT3/AKT1 (phosphorylation)
* HGF -> MET
* MET -> PIK3R3 group; GRB2
* Benzo[a]pyrene => the complex of 112646812 [CYBA] + NCF1 + NCF2 + NOX1 (indirect effect)
* Reactive oxygen species -| PTEN; PTPN1; PTPRJ group (PTPRJ, ACP1, AGRN, PTPN11); KEAP1
* Reactive oxygen species -> MAP3K5; CHUK/IKBKB/IKBKG; PLD1/PLD2; MAP3K14; HIF1A
* MAP3K5 -> MAP2K4/MAP2K7; MAPK14 group
* MAP2K4/MAP2K7 -> MAPK10/MAPK9/MAPK8 (phosphorylation)
* MAPK10/MAPK9/MAPK8 -> JUN/FOS
* PTPN1 -| MET (dephosphorylation)
* PTPRJ group -| SRC; PTK2
* SRC -> ABL1/ABL2
* SRC -> PRKCD (phosphorylation)
* PRKCD -> PRKD2/PRKD1/PRKD3 (phosphorylation)
* PRKD2/PRKD1/PRKD3 -> CHUK/IKBKB/IKBKG
* CHUK/IKBKB/IKBKG phosphorylates NFKBIA
* ABL1/ABL2 -> PRKD2/PRKD1/PRKD3 (phosphorylation)
* MAP3K14 -> RELA/NFKB1
* PLD1/PLD2 -> PRKD2/PRKD1/PRKD3
* KEAP1 -| NFE2L2
* NFE2L2 => NQO1; HMOX1; AKR1A1/112652105 [AKR1A1]/112658979 [AKR1C3]
* the complex of HIF1A + ARNT => VEGFA

## Genes
* 112652105: aldo-keto reductase family 1 member A1 [K00002; EC 1.1.1.2]
* AKR1A1 (118350721): aldo-keto reductase family 1 member A1 isoform X1 [K00002; EC 1.1.1.2]
* 112661582: carbonyl reductase [NADPH] 1 [K00079; EC 1.1.1.184, 1.1.1.189, 1.1.1.197]
* 112661739: carbonyl reductase [NADPH] 1-like [K00079; EC 1.1.1.184, 1.1.1.189, 1.1.1.197]
* 112661740: carbonyl reductase [NADPH] 1-like [K00079; EC 1.1.1.184, 1.1.1.189, 1.1.1.197]
* SDHA (112662906): succinate dehydrogenase [ubiquinone] flavoprotein subunit, mitochondrial isoform X1 [K00234; EC 1.3.5.1]
* SDHB (112660061): succinate dehydrogenase [ubiquinone] iron-sulfur subunit, mitochondrial isoform X1 [K00235; EC 1.3.5.1]
* 112675119: succinate dehydrogenase [ubiquinone] iron-sulfur subunit, mitochondrial-like [K00235; EC 1.3.5.1]
* SDHC (112643036): succinate dehydrogenase cytochrome b560 subunit, mitochondrial isoform X1 [K00236]
* SDHD (112671340): succinate dehydrogenase [ubiquinone] cytochrome b small subunit, mitochondrial isoform X1 [K00237]
* NQO1 (112646559): NAD(P)H dehydrogenase [quinone] 1 isoform X2 [K00355; EC 1.6.5.2]
* 112645623: cytochrome b-c1 complex subunit Rieske, mitochondrial [K00411; EC 7.1.1.8]
* 112662205: cytochrome c1, heme protein, mitochondrial [K00413]
* 112665750: cytochrome b-c1 complex subunit 1, mitochondrial isoform X1 [K00414]
* 112640264: cytochrome b-c1 complex subunit 2, mitochondrial isoform X2 [K00415]
* 112669654: cytochrome b-c1 complex subunit 2, mitochondrial-like [K00415]
* 112642556: cytochrome b-c1 complex subunit 6, mitochondrial isoform X1 [K00416]
* 112650722: cytochrome b-c1 complex subunit 7 isoform X1 [K00417]
* 112650058: cytochrome b-c1 complex subunit 8 isoform X1 [K00418]
* 112676792: cytochrome b-c1 complex subunit 9 isoform X2 [K00419]
* 112666200: cytochrome b-c1 complex subunit 10 [K00420]
* HMOX1 (112668773): heme oxygenase 1 [K00510; EC 1.14.14.18]
* 112640700: glutathione S-transferase Mu 3 isoform X2 [K00799; EC 2.5.1.18]
* 112640701: glutathione S-transferase Mu 1 isoform X2 [K00799; EC 2.5.1.18]
* 112641747: glutathione S-transferase-like isoform X1 [K00799; EC 2.5.1.18]
* 112641749: glutathione S-transferase A3 isoform X1 [K00799; EC 2.5.1.18]
* 112641750: glutathione S-transferase A4-like [K00799; EC 2.5.1.18]
* 112641753: glutathione S-transferase A4 isoform X1 [K00799; EC 2.5.1.18]
* MGST3 (112643079): microsomal glutathione S-transferase 3 isoform X1 [K00799; EC 2.5.1.18]
* MGST1 (112665448): microsomal glutathione S-transferase 1 [K00799; EC 2.5.1.18]
* MGST2 (112669304): microsomal glutathione S-transferase 2 isoform X1 [K00799; EC 2.5.1.18]
* GSTO2 (112672289): glutathione S-transferase omega-2 isoform X1 [K00799; EC 2.5.1.18]
* GSTO1 (112672290): glutathione S-transferase omega-1 [K00799; EC 2.5.1.18]
* 112676928: glutathione S-transferase theta-3-like [K00799; EC 2.5.1.18]
* 112676929: glutathione S-transferase theta-1 isoform X2 [K00799; EC 2.5.1.18]
* 112676930: glutathione S-transferase theta-4 isoform X2 [K00799; EC 2.5.1.18]
* 112676931: glutathione S-transferase theta-1-like [K00799; EC 2.5.1.18]
* 112676932: glutathione S-transferase theta-2B-like isoform X1 [K00799; EC 2.5.1.18]
* 125752420: microsomal glutathione S-transferase 3 [K00799; EC 2.5.1.18]
* PIK3CD (112646871): phosphatidylinositol 4,5-bisphosphate 3-kinase catalytic subunit delta isoform isoform X5 [K00922; EC 2.7.1.153]
* PIK3CB (112661215): phosphatidylinositol 4,5-bisphosphate 3-kinase catalytic subunit beta isoform [K00922; EC 2.7.1.153]
* PIK3CA (112662621): phosphatidylinositol 4,5-bisphosphate 3-kinase catalytic subunit alpha isoform [K00922; EC 2.7.1.153]
* PTEN (112656209): phosphatidylinositol 3,4,5-trisphosphate 3-phosphatase and dual-specificity protein phosphatase PTEN isoform X3 [K01110; EC 3.1.3.16, 3.1.3.48, 3.1.3.67]
* PLD1 (112645965): phospholipase D1 isoform X1 [K01115; EC 3.1.4.4]
* PLD2 (112647525): phospholipase D2 isoform X1 [K01115; EC 3.1.4.4]
* EPHX1 (112648822): epoxide hydrolase 1 isoform X2 [K01253; EC 3.3.2.9]
* 112640661: ATP synthase F(0) complex subunit B1, mitochondrial [K02127]
* 112648876: ATP synthase F(0) complex subunit C2, mitochondrial-like [K02128]
* ATP5MC1 (112655310): ATP synthase F(0) complex subunit C1, mitochondrial [K02128]
* 112655416: ATP synthase F(0) complex subunit C2, mitochondrial-like [K02128]
* 112662982: ATP synthase F(0) complex subunit C2, mitochondrial-like [K02128]
* ATP5MC2 (112667173): ATP synthase F(0) complex subunit C2, mitochondrial isoform X1 [K02128]
* ATP5MC3 (112668135): ATP synthase F(0) complex subunit C3, mitochondrial [K02128]
* 118350644: ATP synthase F(0) complex subunit C3, mitochondrial-like [K02128]
* 118355186: ATP synthase F(0) complex subunit C2, mitochondrial-like [K02128]
* ATP5PF (112661929): ATP synthase-coupling factor 6, mitochondrial isoform X1 [K02131]
* 112678736: ATP synthase-coupling factor 6, mitochondrial-like [K02131]
* ATP5F1A (112647792): ATP synthase subunit alpha, mitochondrial [K02132]
* 112661675: LOW QUALITY PROTEIN: ATP synthase subunit alpha, mitochondrial-like [K02132]
* ATP5F1B (112678005): ATP synthase subunit beta, mitochondrial isoform X5 [K02133; EC 7.1.2.2]
* ATP5F1D (112666177): ATP synthase subunit delta, mitochondrial [K02134]
* ATP5F1E (112674194): ATP synthase subunit epsilon, mitochondrial [K02135]
* 112645053: ATP synthase subunit O, mitochondrial-like [K02137]
* ATP5PO (112661712): ATP synthase subunit O, mitochondrial isoform X1 [K02137]
* 112668013: ATP synthase subunit O, mitochondrial-like [K02137]
* 112641957: ATP synthase subunit d, mitochondrial-like [K02138]
* 112647980: ATP synthase subunit d, mitochondrial-like [K02138]
* 112654881: ATP synthase subunit d, mitochondrial-like [K02138]
* 112655980: ATP synthase subunit d, mitochondrial-like [K02138]
* 112659988: ATP synthase subunit d, mitochondrial [K02138]
* 112668567: ATP synthase subunit d, mitochondrial-like [K02138]
* 112670682: ATP synthase subunit d, mitochondrial-like [K02138]
* ATP5PD (112672785): ATP synthase subunit d, mitochondrial [K02138]
* 125754599: ATP synthase subunit d, mitochondrial-like [K02138]
* 125754631: ATP synthase subunit d, mitochondrial-like [K02138]
* BAD (112659359): bcl2-associated agonist of cell death [K02158]
* 112646773: cytochrome c oxidase subunit 4 isoform 1, mitochondrial isoform X1 [K02263]
* 112673765: cytochrome c oxidase subunit 4 isoform 2, mitochondrial [K02263]
* 112669019: cytochrome c oxidase subunit 5A, mitochondrial-like [K02264]
* 112675573: cytochrome c oxidase subunit 5A, mitochondrial [K02264]
* 112669031: cytochrome c oxidase subunit 5B, mitochondrial-like [K02265]
* 112670808: cytochrome c oxidase subunit 5B, mitochondrial isoform X1 [K02265]
* 112640146: cytochrome c oxidase subunit 6A2, mitochondrial [K02266]
* 112655679: cytochrome c oxidase subunit 6A1, mitochondrial-like [K02266]
* 112667822: LOW QUALITY PROTEIN: cytochrome c oxidase subunit 6A1, mitochondrial-like [K02266]
* 112676672: cytochrome c oxidase subunit 6A1, mitochondrial isoform X1 [K02266]
* 112643623: cytochrome c oxidase subunit 6B1 isoform X1 [K02267]
* 112644991: cytochrome c oxidase subunit 6B2 [K02267]
* 112657639: cytochrome c oxidase subunit 6B1-like [K02267]
* 112660066: cytochrome c oxidase subunit 6B1-like [K02267]
* 112665643: cytochrome c oxidase subunit 6B1 [K02267]
* 112678400: cytochrome c oxidase subunit 6C [K02268]
* 112643625: cytochrome c oxidase subunit 7A1, mitochondrial isoform X1 [K02270]
* 112658567: cytochrome c oxidase subunit 7A2, mitochondrial isoform X1 [K02270]
* COX7A2L (112664458): cytochrome c oxidase subunit 7A-related protein, mitochondrial [K02270]
* 118355483: cytochrome c oxidase subunit 7A2, mitochondrial-like [K02270]
* 112643473: cytochrome c oxidase subunit 7B, mitochondrial-like [K02271]
* 112650945: cytochrome c oxidase subunit 7B, mitochondrial-like [K02271]
* 112652117: cytochrome c oxidase subunit 7B2, mitochondrial [K02271]
* 112664558: cytochrome c oxidase subunit 7B, mitochondrial-like [K02271]
* 112671885: cytochrome c oxidase subunit 7B, mitochondrial [K02271]
* 112678421: cytochrome c oxidase subunit 7B, mitochondrial-like [K02271]
* 118352292: cytochrome c oxidase subunit 7B, mitochondrial-like [K02271]
* 112653522: cytochrome c oxidase subunit 7C, mitochondrial [K02272]
* 112669591: cytochrome c oxidase subunit 7C, mitochondrial-like [K02272]
* 112671697: cytochrome c oxidase subunit 7C, mitochondrial-like [K02272]
* 112675990: cytochrome c oxidase subunit 7C, mitochondrial-like [K02272]
* 125753053: cytochrome c oxidase subunit 7C, mitochondrial-like [K02272]
* 112653719: cytochrome c oxidase subunit 8A, mitochondrial-like [K02273]
* 112659430: cytochrome c oxidase subunit 8A, mitochondrial [K02273]
* 112671942: cytochrome c oxidase subunit 8A, mitochondrial-like [K02273]
* NFKB1 (112644595): nuclear factor NF-kappa-B p105 subunit isoform X3 [K02580]
* PIK3R3 (112642563): phosphatidylinositol 3-kinase regulatory subunit gamma isoform X1 [K02649]
* PIK3R1 (112660199): phosphatidylinositol 3-kinase regulatory subunit alpha isoform X1 [K02649]
* PIK3R2 (112666735): phosphatidylinositol 3-kinase regulatory subunit beta [K02649]
* HRAS (112663536): GTPase HRas isoform X1 [K02833]
* SOS2 (112657995): son of sevenless homolog 2 isoform X1 [K03099]
* SOS1 (112664493): son of sevenless homolog 1 isoform X1 [K03099]
* CAT (112663457): catalase [K03781; EC 1.11.1.6]
* NDUFS1 (112656793): NADH-ubiquinone oxidoreductase 75 kDa subunit, mitochondrial isoform X1 [K03934; EC 7.1.1.2]
* NDUFS2 (112643024): NADH dehydrogenase [ubiquinone] iron-sulfur protein 2, mitochondrial [K03935; EC 7.1.1.2]
* NDUFS3 (112663336): NADH dehydrogenase [ubiquinone] iron-sulfur protein 3, mitochondrial [K03936; EC 7.1.1.2]
* 112646084: NADH dehydrogenase [ubiquinone] iron-sulfur protein 4, mitochondrial-like [K03937]
* NDUFS4 (112651294): NADH dehydrogenase [ubiquinone] iron-sulfur protein 4, mitochondrial isoform X1 [K03937]
* NDUFS5 (112642341): NADH dehydrogenase [ubiquinone] iron-sulfur protein 5 isoform X1 [K03938]
* NDUFS6 (112662703): NADH dehydrogenase [ubiquinone] iron-sulfur protein 6, mitochondrial [K03939]
* NDUFS7 (112666186): NADH dehydrogenase [ubiquinone] iron-sulfur protein 7, mitochondrial isoform X1 [K03940; EC 7.1.1.2]
* NDUFS8 (112659312): NADH dehydrogenase [ubiquinone] iron-sulfur protein 8, mitochondrial isoform X3 [K03941; EC 7.1.1.2]
* 112667486: NADH dehydrogenase [ubiquinone] iron-sulfur protein 8, mitochondrial-like [K03941; EC 7.1.1.2]
* 112647056: NADH dehydrogenase [ubiquinone] flavoprotein 1, mitochondrial [K03942; EC 7.1.1.2]
* NDUFV1 (112659341): NADH dehydrogenase [ubiquinone] flavoprotein 1, mitochondrial [K03942; EC 7.1.1.2]
* NDUFV2 (112648058): NADH dehydrogenase [ubiquinone] flavoprotein 2, mitochondrial [K03943; EC 7.1.1.2]
* NDUFV3 (112669177): NADH dehydrogenase [ubiquinone] flavoprotein 3, mitochondrial isoform X1 [K03944]
* NDUFA1 (112649282): NADH dehydrogenase [ubiquinone] 1 alpha subcomplex subunit 1 [K03945]
* 112655613: LOW QUALITY PROTEIN: NADH dehydrogenase [ubiquinone] 1 alpha subcomplex subunit 1-like [K03945]
* 112663986: NADH dehydrogenase [ubiquinone] 1 alpha subcomplex subunit 1-like [K03945]
* 112669712: NADH dehydrogenase [ubiquinone] 1 alpha subcomplex subunit 1-like [K03945]
* 112653127: NADH dehydrogenase [ubiquinone] 1 alpha subcomplex subunit 2-like [K03946]
* NDUFA2 (112658832): NADH dehydrogenase [ubiquinone] 1 alpha subcomplex subunit 2 [K03946]
* 112651067: NADH dehydrogenase [ubiquinone] 1 alpha subcomplex subunit 3-like [K03947]
* 112671733: NADH dehydrogenase [ubiquinone] 1 alpha subcomplex subunit 3-like [K03947]
* 125752483: NADH dehydrogenase [ubiquinone] 1 alpha subcomplex subunit 3 [K03947]
* 112643457: cytochrome c oxidase subunit NDUFA4-like [K03948]
* 112659729: cytochrome c oxidase subunit NDUFA4-like [K03948]
* COXFA4 (112674847): cytochrome c oxidase subunit NDUFA4 [K03948]
* 112675526: cytochrome c oxidase subunit NDUFA4-like [K03948]
* 112675938: cytochrome c oxidase subunit NDUFA4-like [K03948]
* COXFA4L2 (112677988): NADH dehydrogenase [ubiquinone] 1 alpha subcomplex subunit 4-like 2 isoform X1 [K03948]
* 112649746: NADH dehydrogenase [ubiquinone] 1 alpha subcomplex subunit 5-like isoform X1 [K03949]
* 112657429: LOW QUALITY PROTEIN: NADH dehydrogenase [ubiquinone] 1 alpha subcomplex subunit 5-like [K03949]
* NDUFA5 (112675011): NADH dehydrogenase [ubiquinone] 1 alpha subcomplex subunit 5 [K03949]
* 118354020: LOW QUALITY PROTEIN: NADH dehydrogenase [ubiquinone] 1 alpha subcomplex subunit 5-like [K03949]
* NDUFA6 (112666700): NADH dehydrogenase [ubiquinone] 1 alpha subcomplex subunit 6 [K03950]
* NDUFA7 (112666407): NADH dehydrogenase [ubiquinone] 1 alpha subcomplex subunit 7 [K03951]
* NDUFA8 (112677158): NADH dehydrogenase [ubiquinone] 1 alpha subcomplex subunit 8 isoform X1 [K03952]
* NDUFA9 (112669059): NADH dehydrogenase [ubiquinone] 1 alpha subcomplex subunit 9, mitochondrial [K03953]
* NDUFA10 (112670006): NADH dehydrogenase [ubiquinone] 1 alpha subcomplex subunit 10, mitochondrial isoform X1 [K03954]
* NDUFAB1 (112640237): acyl carrier protein, mitochondrial [K03955]
* 112651654: acyl carrier protein, mitochondrial-like [K03955]
* NDUFA11 (112666355): NADH dehydrogenase [ubiquinone] 1 alpha subcomplex subunit 11 isoform X4 [K03956]
* 112646040: NADH dehydrogenase [ubiquinone] 1 beta subcomplex subunit 1 [K03957]
* 118351720: NADH dehydrogenase [ubiquinone] 1 beta subcomplex subunit 1-like [K03957]
* 118355324: NADH dehydrogenase [ubiquinone] 1 beta subcomplex subunit 1-like [K03957]
* NDUFB1 (118355555): NADH dehydrogenase [ubiquinone] 1 beta subcomplex subunit 1 [K03957]
* 112649336: NADH dehydrogenase [ubiquinone] 1 beta subcomplex subunit 2, mitochondrial-like [K03958]
* NDUFB2 (112650992): NADH dehydrogenase [ubiquinone] 1 beta subcomplex subunit 2, mitochondrial isoform X1 [K03958]
* NDUFB3 (112656283): LOW QUALITY PROTEIN: NADH dehydrogenase [ubiquinone] 1 beta subcomplex subunit 3 [K03959]
* NDUFB4 (112677535): NADH dehydrogenase [ubiquinone] 1 beta subcomplex subunit 4 isoform X2 [K03960]
* 112644265: NADH dehydrogenase [ubiquinone] 1 beta subcomplex subunit 5, mitochondrial-like [K03961]
* NDUFB5 (112662850): NADH dehydrogenase [ubiquinone] 1 beta subcomplex subunit 5, mitochondrial [K03961]
* NDUFB6 (112650486): NADH dehydrogenase [ubiquinone] 1 beta subcomplex subunit 6 isoform X1 [K03962]
* 112678755: NADH dehydrogenase [ubiquinone] 1 beta subcomplex subunit 6-like [K03962]
* NDUFB7 (112666636): NADH dehydrogenase [ubiquinone] 1 beta subcomplex subunit 7 [K03963]
* NDUFB8 (112672201): NADH dehydrogenase [ubiquinone] 1 beta subcomplex subunit 8, mitochondrial isoform X1 [K03964]
* NDUFB9 (112662129): NADH dehydrogenase [ubiquinone] 1 beta subcomplex subunit 9 isoform X1 [K03965]
* NDUFB10 (112640558): NADH dehydrogenase [ubiquinone] 1 beta subcomplex subunit 10 [K03966]
* 112648012: NADH dehydrogenase [ubiquinone] 1 beta subcomplex subunit 10-like [K03966]
* NDUFC1 (112669293): NADH dehydrogenase [ubiquinone] 1 subunit C1, mitochondrial [K03967]
* NDUFC2 (112642121): NADH dehydrogenase [ubiquinone] 1 subunit C2 [K03968]
* 112658979: aldo-keto reductase family 1 member C15-like isoform X1 [K04119; EC 1.1.1.51, 1.1.1.188, 1.1.1.213, 1.1.1.357]
* EGF (112671646): pro-epidermal growth factor isoform X1 [K04357]
* 112661500: epidermal growth factor receptor isoform X1 [K04361; EC 2.7.10.1]
* GRB2 (112672798): growth factor receptor-bound protein 2 [K04364]
* BRAF (112650991): serine/threonine-protein kinase B-raf isoform X5 [K04365; EC 2.7.11.1]
* RAF1 (112661394): RAF proto-oncogene serine/threonine-protein kinase isoform X1 [K04366; EC 2.7.11.1]
* MAP2K1 (112675721): dual specificity mitogen-activated protein kinase kinase 1 [K04368; EC 2.7.12.2]
* MAP2K2 (112666294): dual specificity mitogen-activated protein kinase kinase 2 isoform X1 [K04369; EC 2.7.12.2]
* MAPK3 (112640050): mitogen-activated protein kinase 3 isoform X1 [K04371; EC 2.7.11.24]
* 112669083: mitogen-activated protein kinase 3-like [K04371; EC 2.7.11.24]
* MAPK1 (112677029): mitogen-activated protein kinase 1 [K04371; EC 2.7.11.24]
* FOS (112657374): protein c-Fos [K04379]
* RAC1 (112646333): ras-related C3 botulinum toxin substrate 1 isoform X2 [K04392]
* MAP3K5 (112644173): mitogen-activated protein kinase kinase kinase 5 [K04426; EC 2.7.11.25]
* MAP2K4 (112647348): dual specificity mitogen-activated protein kinase kinase 4 isoform X1 [K04430; EC 2.7.12.2]
* MAP2K7 (112666418): dual specificity mitogen-activated protein kinase kinase 7 isoform X1 [K04431; EC 2.7.12.2]
* MAPK10 (112645941): mitogen-activated protein kinase 10 isoform X1 [K04440; EC 2.7.11.24]
* MAPK9 (112659577): mitogen-activated protein kinase 9 isoform X1 [K04440; EC 2.7.11.24]
* MAPK8 (112671968): mitogen-activated protein kinase 8 isoform X3 [K04440; EC 2.7.11.24]
* MAPK14 (112641479): mitogen-activated protein kinase 14 isoform X1 [K04441; EC 2.7.11.24]
* MAPK13 (112641481): mitogen-activated protein kinase 13 [K04441; EC 2.7.11.24]
* MAPK11 (112665560): mitogen-activated protein kinase 11 isoform X3 [K04441; EC 2.7.11.24]
* MAPK12 (112665622): mitogen-activated protein kinase 12 isoform X2 [K04441; EC 2.7.11.24]
* JUN (112647115): transcription factor Jun [K04448]
* AKT2 (112645463): RAC-beta serine/threonine-protein kinase isoform X1 [K04456; EC 2.7.11.1]
* AKT3 (112648737): RAC-gamma serine/threonine-protein kinase isoform X1 [K04456; EC 2.7.11.1]
* AKT1 (112658031): RAC-alpha serine/threonine-protein kinase [K04456; EC 2.7.11.1]
* MAP3K14 (112655568): mitogen-activated protein kinase kinase kinase 14 [K04466; EC 2.7.11.25]
* CHUK (112672189): inhibitor of nuclear factor kappa-B kinase subunit alpha isoform X1 [K04467; EC 2.7.11.10]
* SOD2 (112644383): superoxide dismutase [Mn], mitochondrial [K04564; EC 1.15.1.1]
* SOD1 (112661655): superoxide dismutase [Cu-Zn] isoform X1 [K04565; EC 1.15.1.1]
* NFKBIA (112657364): NF-kappa-B inhibitor alpha [K04734]
* RELA (112659193): transcription factor p65 isoform X1 [K04735]
* MET (112670796): hepatocyte growth factor receptor isoform X3 [K05099; EC 2.7.10.1]
* VEGFA (112641644): vascular endothelial growth factor A [K05448]
* HGF (112661349): hepatocyte growth factor isoform X1 [K05460]
* NFE2L2 (112668161): nuclear factor erythroid 2-related factor 2 isoform X1 [K05638]
* PTPN1 (112674115): tyrosine-protein phosphatase non-receptor type 1 isoform X1 [K05696; EC 3.1.3.48]
* PTPRJ (112663344): receptor-type tyrosine-protein phosphatase eta [K05698; EC 3.1.3.48]
* SRC (112673919): proto-oncogene tyrosine-protein kinase Src isoform X1 [K05704; EC 2.7.10.2]
* PTK2 (112662017): focal adhesion kinase 1 isoform X1 [K05725; EC 2.7.10.2]
* 112671433: LOW QUALITY PROTEIN: voltage-dependent anion-selective channel protein 1-like [K05862]
* VDAC1 (118350204): voltage-dependent anion-selective channel protein 1 [K05862]
* SLC25A31 (112642775): ADP/ATP translocase 4 [K05863]
* SLC25A5 (112649317): ADP/ATP translocase 2 [K05863]
* SLC25A6 (112651963): ADP/ATP translocase 3 [K05863]
* SLC25A4 (112675217): ADP/ATP translocase 1 isoform X1 [K05863]
* PRKCD (112665911): protein kinase C delta type isoform X3 [K06068; EC 2.7.11.13]
* PRKD2 (112645257): serine/threonine-protein kinase D2 isoform X1 [K06070; EC 2.7.11.13]
* PRKD1 (112656851): serine/threonine-protein kinase D1 isoform X1 [K06070; EC 2.7.11.13]
* PRKD3 (112664520): serine/threonine-protein kinase D3 isoform X1 [K06070; EC 2.7.11.13]
* PDPK1 (112640520): 3-phosphoinositide-dependent protein kinase 1 isoform X1 [K06276; EC 2.7.11.1]
* ABL1 (112677338): tyrosine-protein kinase ABL1 isoform X1 [K06619; EC 2.7.10.2]
* IKBKB (112656000): inhibitor of nuclear factor kappa-B kinase subunit beta isoform X2 [K07209; EC 2.7.11.10]
* IKBKG (112668352): NF-kappa-B essential modulator isoform X6 [K07210]
* AGRN (112647029): agrin isoform X15 [K07293; EC 3.1.3.48]
* PTPN11 (112676579): tyrosine-protein phosphatase non-receptor type 11 isoform X1 [K07293; EC 3.1.3.48]
* 112675585: cytochrome P450 1A1 [K07408; EC 1.14.14.1]
* 112675583: cytochrome P450 1A2-like [K07409; EC 1.14.14.1]
* 112675584: cytochrome P450 1A2 [K07409; EC 1.14.14.1]
* 112664509: cytochrome P450 1B1 [K07410; EC 1.14.14.1]
* 112672552: cytochrome P450 2E1 [K07415; EC 1.14.14.-]
* 112645440: cytochrome P450 2F5 [K07416; EC 1.14.14.1]
* AS3MT (112672261): arsenite methyltransferase isoform X1 [K07755; EC 2.1.1.137]
* KRAS (112665533): GTPase KRas isoform X1 [K07827]
* NRAS (112664166): GTPase NRas [K07828]
* NOX1 (112649429): NADPH oxidase 1 isoform X1 [K08008]
* 112646812: cytochrome b-245, alpha polypeptide [K08009]
* NCF2 (112648484): neutrophil cytosolic factor 2 [K08010]
* NCF1 (112646127): neutrophil cytosolic factor 1 [K08011]
* HIF1A (112656912): hypoxia-inducible factor 1-alpha [K08268]
* EPHX2 (112669696): bifunctional epoxide hydrolase 2 [K08726; EC 3.3.2.10, 3.1.3.76]
* ARAF (112673245): serine/threonine-protein kinase A-Raf [K08845; EC 2.7.11.1]
* ABL2 (112648535): tyrosine-protein kinase ABL2 isoform X1 [K08887; EC 2.7.10.2]
* AHR (112670519): aryl hydrocarbon receptor [K09093]
* ARNT (112663994): aryl hydrocarbon receptor nuclear translocator isoform X1 [K09097]
* FOXO3 (112658587): forkhead box protein O3 [K09408]
* PPIF (112651452): peptidyl-prolyl cis-trans isomerase F, mitochondrial [K09565; EC 5.2.1.8]
* KEAP1 (112666502): kelch-like ECH-associated protein 1 [K10456]
* NDUFB11 (112673263): NADH dehydrogenase [ubiquinone] 1 beta subcomplex subunit 11, mitochondrial [K11351]
* NDUFA12 (112654563): NADH dehydrogenase [ubiquinone] 1 alpha subcomplex subunit 12 [K11352]
* NDUFA13 (112666789): NADH dehydrogenase [ubiquinone] 1 alpha subcomplex subunit 13 isoform X1 [K11353]
* LPO (112655187): lactoperoxidase isoform X1 [K12550; EC 1.11.1.7]
* ACP1 (112664938): low molecular weight phosphotyrosine protein phosphatase isoform X1 [K14394; EC 3.1.3.2, 3.1.3.48]
* SLC26A1 (112653140): solute carrier family 26 (sulfate anion transporter), member 1 [K14700]
* SLC26A2 (112651312): solute carrier family 26 (sulfate anion transporter), member 2 [K14701]
* SLC26A9 (112643204): solute carrier family 26 (sulfate anion transporter), member 9 [K14706]
* VDAC2 (112651940): voltage-dependent anion-selective channel protein 2 isoform X1 [K15040]
* 112654613: voltage-dependent anion-selective channel protein 3-like [K15041]
* VDAC3 (112656506): voltage-dependent anion-selective channel protein 3 isoform X2 [K15041]
* 112673224: voltage-dependent anion-selective channel protein 3-like [K15041]
* NOX4 (112642040): NADPH oxidase 4 isoform X1 [K21423; EC 1.6.3.-]
* EPHX3 (112666659): epoxide hydrolase 3 [K22368; EC 3.3.2.10]
* EPHX4 (112640880): epoxide hydrolase 4 [K22369; EC 3.3.-.-]

The pathway described above: Chemical carcinogenesis - reactive oxygen species - Canis lupus dingo (dingo)
KEGG pathway clud05208
Class: Human Diseases > Cancer: overview
